One subsystem of AGORA2 Bifidobacterium breve 689b, a genome-scale metabolic model of Bifidobacterium breve 689b, version 2.01: 22 reactions and 21 genes.

reaction | equation | compartment | EC | gene rule | PMID
alcohol dehydrogenase (ethanol) | Ethanol + Nicotinamide adenine dinucleotide ⇌ Acetaldehyde + proton + Nicotinamide adenine dinucleotide - reduced | cytosol | 1.1.1.1, 1.1.1.71 | B689B_RS08435 | -
Aldehyde Dehydrogenase (Acetaldehyde, NAD) | Acetaldehyde + Water + Nicotinamide adenine dinucleotide → Acetate + 2 proton + Nicotinamide adenine dinucleotide - reduced | cytosol | 1.2.1.3, 1.2.1.5 | B689B_RS02940 | -
Enolase | D-Glycerate 2-phosphate ⇌ Water + Phosphoenolpyruvate | cytosol | 4.2.1.11 | B689B_RS03740 | -
Pyruvate Kinase | ADP + proton + Phosphoenolpyruvate → ATP + Pyruvate | cytosol | 2.7.1.40 | B689B_RS03910 | -
L-Lactate Dehydrogenase | L-lactate + Nicotinamide adenine dinucleotide ⇌ proton + Nicotinamide adenine dinucleotide - reduced + Pyruvate | cytosol | 1.1.1.27 | B689B_RS06545 or B689B_RS05110 | -
aldose 1-epimerase (glucose), reversible | beta D-glucose ⇌ D-glucose | cytosol | 5.1.3.3 | B689B_RS06365 or B689B_RS06360 or B689B_RS09650 | -
Hexokinase (D-Glucose:ATP) | ATP + D-glucose → ADP + D-Glucose 6-phosphate + proton | cytosol | 2.7.1.1, 2.7.1.2 | - | -
alpha-D-Glucose 6-phosphate ketol-isomerase | D-Glucose 6-phosphate ⇌ beta-D-glucose 6-phosphate | cytosol | 5.3.1.9 | B689B_RS02015 | -
beta-D-Glucose 6-phosphate ketol-isomerase | beta-D-glucose 6-phosphate ⇌ D-Fructose 6-phosphate | cytosol | 5.3.1.9 | B689B_RS02015 | -
Phosphofructokinase | ATP + D-Fructose 6-phosphate → ADP + D-Fructose 1,6-bisphosphate + proton | cytosol | 2.7.1.11 | - | -
Fructose-Bisphosphate Aldolase | D-Fructose 1,6-bisphosphate ⇌ Dihydroxyacetone phosphate + Glyceraldehyde 3-phosphate | cytosol | 4.1.2.13 | B689B_RS00420 | -
Triose-Phosphate Isomerase | Dihydroxyacetone phosphate ⇌ Glyceraldehyde 3-phosphate | cytosol | 5.3.1.1 | B689B_RS05100 | -
Glyceraldehyde-3-Phosphate Dehydrogenase | Glyceraldehyde 3-phosphate + Nicotinamide adenine dinucleotide + hydrogenphosphate ⇌ 3-Phospho-D-glyceroyl phosphate + proton + Nicotinamide adenine dinucleotide - reduced | cytosol | 1.2.1.12, 1.2.1.59 | B689B_RS06345 | -
Acylphosphatase | 3-Phospho-D-glyceroyl phosphate + Water → 3-Phospho-D-glycerate + proton + hydrogenphosphate | cytosol | 3.6.1.7 | B689B_RS06610 | -
Phosphoglycerate Kinase | 3-Phospho-D-glycerate + ATP ⇌ 3-Phospho-D-glyceroyl phosphate + ADP | cytosol | 2.7.2.3 | B689B_RS05095 | -
Phosphoglycerate Mutase | D-Glycerate 2-phosphate ⇌ 3-Phospho-D-glycerate | cytosol | 5.4.2.1, 5.4.2.11, 5.4.2.12 | B689B_RS08070 or B689B_RS04110 | -
Glucose-6-Phosphate Isomerase | D-Glucose 6-phosphate ⇌ D-Fructose 6-phosphate | cytosol | 5.3.1.9 | B689B_RS02015 | -
Phosphoglucomutase | D-Glucose 1-phosphate ⇌ D-Glucose 6-phosphate | cytosol | 5.4.2.2, 5.4.2.5, 5.4.2.8 | B689B_RS08190 | -
glucose-1-phosphate adenylyltransferase | ATP + D-Glucose 1-phosphate + proton → ADP alpha-D-glucoside(2-) + Diphosphate | cytosol | 2.7.7.27 | B689B_RS04685 and unknown gene | -
pyruvate dehydrogenase (dihydrolipoamide dehydrogenase) | dihydrolipoamide + Nicotinamide adenine dinucleotide → proton + lipoamide + Nicotinamide adenine dinucleotide - reduced | cytosol | 1.8.1.4 | B689B_RS03460 or B689B_RS08205 | -
Phosphofructokinase | ATP + D-Tagatose 6-phosphate → ADP + proton + D-Tagatose 1,6-biphosphate | cytosol | 2.7.1.11 | - | -
D-Glyceraldehyde:NAD+ Oxidoreductase Ec:1.2.1.3 | D-Glyceraldehyde + Water + Nicotinamide adenine dinucleotide ⇌ D-glycerate + 2 proton + Nicotinamide adenine dinucleotide - reduced | cytosol | 1.2.1.3 | B689B_RS02940 | -

Genes: B689B_RS06610, B689B_RS08435, B689B_RS02940, B689B_RS03740, B689B_RS00420, B689B_RS02015, B689B_RS06365, B689B_RS06360, B689B_RS09650, B689B_RS06345, B689B_RS04685, B689B_RS06545, B689B_RS05110, B689B_RS03460, B689B_RS08205, B689B_RS05095, B689B_RS08070, B689B_RS04110, B689B_RS08190, B689B_RS03910, B689B_RS05100

Subsystem: Glycolysis/gluconeogenesis